One subsystem of Lactobacillus salivarius strain 609_LSAL (Tjmoutinho/Lactobacillus), a genome-scale metabolic model of Ligilactobacillus salivarius: 6 reactions and 7 genes.
The model file names no subsystems; reactions are grouped by the subsystem or pathway that their identifiers have in BiGG, VMH, KEGG or MetaCyc, so a group may be only a fragment of its pathway.

- ATP + Glucose-1-phosphate <-> PPi + ADPglucose in the cytosol. ATP:alpha-D-glucose-1-phosphate adenylyltransferase (EC 2.7.7.27), encoded by 1624_._26_._peg_._1472 and 1624_._26_._peg_._1473.
- Phosphate + TRHL <-> D-Glucose + beta-D-Glucose 1-phosphate in the cytosol. alpha,alpha-Trehalose:orthophosphate beta-D-glucosyltransferase (EC 2.4.1.64), encoded by 1624_._26_._peg_._1830.
- Phosphate + Maltose <-> D-Glucose + beta-D-Glucose 1-phosphate in the cytosol. Maltose:phosphate 1-beta-D-glucosyltransferase (EC 2.4.1.8), encoded by 1624_._26_._peg_._1830.
- H2O + Trehalose 6-phosphate <-> D-Glucose + D-glucose-6-phosphate in the cytosol. alpha,alpha-Trehalose-6-phosphate phosphoglucohydrolase (EC 3.2.1.122, 3.2.1.93), encoded by 1624_._26_._peg_._1161 or 1624_._26_._peg_._1359.
- beta-D-Glucose 1-phosphate <-> beta-D-Glucose 6-phosphate in the cytosol. beta-D-Glucose 1-phosphate 1,6-phosphomutase (EC 5.4.2.6), encoded by 1624_._26_._peg_._1831 or 1624_._26_._peg_._1831.
- H+ + Glucose-1-phosphate + 1,3-Bisphospho-D-glycerate <-> 3-Phosphoglycerate + alpha-D-glucose-1,6-biphosphate in the cytosol. 3-phospho-D-glyceroyl-phosphate:alpha-D-glucose-1-phosphate 6-phosphotransferase (EC 2.7.1.106), encoded by 1624_._26_._peg_._397.

Subsystem: Starch and sucrose metabolism